Riboflavin metabolism in Sphingomonas phyllosphaerae 5 2
Subsystem of EMBL GEMs Sphingomonas phyllosphaerae 5 2, a genome-scale metabolic model of Sphingomonas phyllosphaerae 5 2. It holds 3 reactions and 4 genes.
The model file names no subsystems; reactions are grouped by the subsystem or pathway that their identifiers have in BiGG, VMH, KEGG or MetaCyc, so a group may be only a fragment of its pathway.

reaction | equation | compartment | EC | gene rule | PMID
ACP1 FMN | FMN + H2O -> Phosphate + Riboflavin | cytosol | 3.1.3.2 | WP_022686318.1 | -
GTP cyclohydrolase II | GTP + 3 H2O -> Formate + 2 H+ + Diphosphate + 2 5 Diamino 6 hydroxy 4 5 phosphoribosylamino pyrimidine | cytosol | - | WP_022688072.1 or WP_051148340.1 | -
Diaminohydroxyphosphoribosylaminopyrimidine deaminase | H+ + H2O + 2 5 Diamino 6 hydroxy 4 5 phosphoribosylamino pyrimidine -> 5-Amino-6-(5'-phosphoribosylamino)uracil + Ammonium | cytosol | - | WP_028057105.1 | -

Genes: WP_022686318.1, WP_028057105.1, WP_022688072.1, WP_051148340.1